A KEGG organism pathway
Organism: Streptococcus agalactiae NGBS572 (Prokaryotes > Bacteria > Bacilli > Streptococcus)
Genes are placed on KEGG's reference pathway by orthology. The organism may not use every step.

[Reactions]
- Acetyl-CoA <=> Acetoacetyl-CoA. 2 Acetyl-CoA <=> CoA + Acetoacetyl-CoA (R00238, EC 2.3.1.9). Catalysed by acetyl-CoA C-acetyltransferase: EN73_02795.
- Acetoacetyl-CoA + Acetyl-CoA => (S)-3-Hydroxy-3-methylglutaryl-CoA. (S)-3-Hydroxy-3-methylglutaryl-CoA + CoA <=> Acetyl-CoA + H2O + Acetoacetyl-CoA (R01978, EC 2.3.3.10). Catalysed by hydroxymethylglutaryl-CoA synthase: EN73_06470.
- Succinate semialdehyde => Succinate. Succinate semialdehyde + NAD+ + H2O <=> Succinate + NADH + H+ (R00713, EC 1.2.1.16). Catalysed by succinate-semialdehyde dehydrogenase / glutarate-semialdehyde dehydrogenase: EN73_05795.
- Succinate semialdehyde => Succinate. Succinate semialdehyde + NADP+ + H2O <=> Succinate + NADPH + H+ (R00714, EC 1.2.1.16, 1.2.1.79). Catalysed by succinate-semialdehyde dehydrogenase / glutarate-semialdehyde dehydrogenase: EN73_05795.
- Propan-2-ol <=> Acetone. Propan-2-ol + NAD+ <=> Acetone + NADH + H+ (R10703, EC 1.1.1.-). Catalysed by alcohol dehydrogenase: EN73_08025.
- Pyruvate => Acetyl-CoA. Acetyl-CoA + Formate <=> CoA + Pyruvate (R00212, EC 2.3.1.54). Catalysed by formate C-acetyltransferase: EN73_08470.
- Pyruvate => (S)-2-Acetolactate. (S)-2-Acetolactate + CO2 <=> 2 Pyruvate (R00226, EC 2.2.1.6). Catalysed by acetolactate synthase I/II/III large subunit: EN73_06140.
- (S)-2-Acetolactate => (R)-Acetoin. (S)-2-Acetolactate <=> (R)-Acetoin + CO2 (R02948, EC 4.1.1.5). Catalysed by acetolactate decarboxylase: EN73_06135.
- (R)-Acetoin <=> (R,R)-Butane-2,3-diol. (R,R)-Butane-2,3-diol + NAD+ <=> (R)-Acetoin + NADH + H+ (R02946, EC 1.1.1.4). Catalysed by meso-butanediol dehydrogenase / (S,S)-butanediol dehydrogenase / diacetyl reductase: EN73_03075.
- Diacetyl => (R)-Acetoin. (R)-Acetoin + NAD+ <=> Diacetyl + NADH + H+ (R02855, EC 1.1.1.303). Catalysed by meso-butanediol dehydrogenase / (S,S)-butanediol dehydrogenase / diacetyl reductase: EN73_03075.
- Diacetyl => (S)-Acetoin. Diacetyl + NADH + H+ <=> (S)-Acetoin + NAD+ (R09078, EC 1.1.1.304). Catalysed by meso-butanediol dehydrogenase / (S,S)-butanediol dehydrogenase / diacetyl reductase: EN73_03075.
- (S)-Acetoin <=> (S,S)-Butane-2,3-diol. (S,S)-Butane-2,3-diol + NAD+ <=> (S)-Acetoin + NADH + H+ (R03707, EC 1.1.1.76). Catalysed by meso-butanediol dehydrogenase / (S,S)-butanediol dehydrogenase / diacetyl reductase: EN73_03075.
- Butanal => Butanoyl-CoA. Butanal + CoA + NAD+ <=> Butanoyl-CoA + NADH + H+ (R01172, EC 1.2.1.10). Catalysed by acetaldehyde dehydrogenase / alcohol dehydrogenase: EN73_00440.
- (S)-3-Hydroxybutanoyl-CoA <=> Acetoacetyl-CoA. (S)-3-Hydroxybutanoyl-CoA + NAD+ <=> Acetoacetyl-CoA + NADH + H+ (R01975, EC 1.1.1.35). Catalysed by 3-hydroxyacyl-CoA dehydrogenase: EN73_08195.
- (S)-3-Hydroxybutanoyl-CoA <=> Acetoacetyl-CoA. (S)-3-Hydroxybutanoyl-CoA + NADP+ <=> Acetoacetyl-CoA + NADPH + H+ (R01976, EC 1.1.1.157). Catalysed by 3-hydroxybutyryl-CoA dehydrogenase: EN73_08195.
- meso-2,3-Butanediol <=> (R)-Acetoin. meso-2,3-Butanediol + NAD+ <=> (R)-Acetoin + NADH + H+ (R10505, EC 1.1.1.-). Catalysed by meso-butanediol dehydrogenase / (S,S)-butanediol dehydrogenase / diacetyl reductase: EN73_03075.

Name of this pathway: Butanoate metabolism - Streptococcus agalactiae NGBS572
KEGG pathway sagg00650
Class: Metabolism > Carbohydrate metabolism
